Phenylpropanoid biosynthesis in Salmonella enterica subsp enterica serovar Dublin str SL1438
Subsystem of AGORA2 Salmonella enterica subsp enterica serovar Dublin str SL1438, a genome-scale metabolic model of Salmonella enterica subsp enterica serovar Dublin str SL1438, version 2.01. It holds 4 reactions and 2 genes.

reaction | equation | compartment | EC | gene rule | PMID
CALDHOR: Coniferyl aldehyde:NADP oxidoreductase | Coniferaldehyde + Water + Nicotinamide adenine dinucleotide phosphate ⇌ Ferulate + 2 proton + Nicotinamide adenine dinucleotide phosphate - reduced | cytosol | - | WP_000173208.1 or SEEDSL_RS32445 | -
CALDOR: Coniferyl aldehyde:NAD oxidoreductase | Coniferaldehyde + Water + Nicotinamide adenine dinucleotide ⇌ Ferulate + 2 proton + Nicotinamide adenine dinucleotide - reduced | cytosol | - | WP_000173208.1 or SEEDSL_RS32445 | -
SALDOR: sinapoyl aldehyde:NADP oxidoreductase | Water + Nicotinamide adenine dinucleotide phosphate + Sinapaldehyde ⇌ 2 proton + Nicotinamide adenine dinucleotide phosphate - reduced + Sinapate | cytosol | - | SEEDSL_RS32445 or WP_000173208.1 | -
SPLALDOR: sinapoyl aldehyde:NAD oxidoreductase | Water + Nicotinamide adenine dinucleotide + Sinapaldehyde ⇌ 2 proton + Nicotinamide adenine dinucleotide - reduced + Sinapate | cytosol | - | WP_000173208.1 or SEEDSL_RS32445 | -

Genes: WP_000173208.1, SEEDSL_RS32445